# Cardiolipin Biosynthesis CL(18:0/18:4(6Z,9Z,12Z,15Z)/16:0/22:5(4Z,7Z,10Z,13Z,16Z)) (SMP0650726)

Organism: Rattus norvegicus
Category: Metabolite Pathway / Metabolic
Propagated by homology from SMP021281

## Summary
Cardiolipin (CL) is an important component of the inner mitochondrial membrane where it constitutes about 20% of the total lipid composition. It is essential for the optimal function of numerous enzymes that are involved in mitochondrial energy metabolism (Wikipedia). Cardiolipin biosynthesis occurs mainly in the mitochondria, but there also exists an alternative synthesis route for CDP-diacylglycerol that takes place in the endoplasmic reticulum. This second route may supplement this pathway. All membrane-localized enzymes are coloured dark green in the image. First, dihydroxyacetone phosphate (or glycerone phosphate) from glycolysis is used by the cytosolic enzyme glycerol-3-phosphate dehydrogenase [NAD(+)] to synthesize sn-glycerol 3-phosphate. Second, the mitochondrial outer membrane enzyme glycerol-3-phosphate acyltransferase esterifies an acyl-group to the sn-1 position of sn-glycerol 3-phosphate to form 1-acyl-sn-glycerol 3-phosphate (lysophosphatidic acid or LPA). Third, the enzyme 1-acyl-sn-glycerol-3-phosphate acyltransferase converts LPA into phosphatidic acid (PA or 1,2-diacyl-sn-glycerol 3-phosphate) by esterifying an acyl-group to the sn-2 position of the glycerol backbone. PA is then transferred to the inner mitochondrial membrane to continue cardiolipin synthesis. Fourth, magnesium-dependent phosphatidate cytidylyltransferase catalyzes the conversion of PA into CDP-diacylglycerol. Fifth, CDP-diacylglycerol--glycerol-3-phosphate 3-phosphatidyltransferase synthesizes phosphatidylglycerophosphate (PGP). Sixth, phosphatidylglycerophosphatase and protein-tyrosine phosphatase dephosphorylates PGP to form phosphatidylglycerol (PG). Last, cardiolipin synthase catalyzes the synthesis of cardiolipin by transferring a phosphatidyl group from a second CDP-diacylglycerol to PG. It requires a divalent metal cation cofactor.

## References
PMID 15057822, PMID 22673903, PMID 15489334, PMID 15632090